AGORA2 Streptococcus oralis SK255: Cholesterol metabolism
Organism: Streptococcus oralis SK255
5 reactions and 3 genes.

1. Dimethylallyltranstransferase (DMATT), EC 2.5.1.1
   Dimethylallyl diphosphate + Isopentenyl diphosphate → Geranyl diphosphate + Diphosphate  (cytosol)
   Genes: HMPREF9968_RS08755 and unknown genes

2. Geranyltranstransferase (GRTT), EC 2.5.1.10
   Geranyl diphosphate + Isopentenyl diphosphate → Farnesyl diphosphate + Diphosphate  (cytosol)
   Genes: unknown genes and HMPREF9968_RS08755 and unknown gene) or HMPREF9968_RS08755

3. Farnesyltranstransferase (Trans, Trans, Cis-Geranylgeranyl Diphosphate-Generating) (FT), EC 2.5.1.-
   Farnesyl diphosphate + Isopentenyl diphosphate → Diphosphate + trans,trans,cis-Geranylgeranyl diphosphate  (cytosol)
   Genes: HMPREF9968_RS07650

4. Squalene epoxidase (nad[c]) (SQLE)
   H+ + NADH + O2 + squalene → (S)-2,3-epoxysqualene + H2O + NAD+  (cytosol)
   Genes: WP_000286397.1

5. (R)-Mevalonate:NADP+ Oxidoreductase (Coa Acylating) (r0488), EC 1.1.1.34
   CoA + (R)-mevalonate + 2 NADP+ ⇌ 2 H+ + Hydroxymethylglutaryl-CoA + 2 NADPH  (cytosol)

Genes: HMPREF9968_RS08755, HMPREF9968_RS07650, WP_000286397.1